One subsystem of AGORA2 Staphylococcus aureus M0077, a genome-scale metabolic model of Staphylococcus aureus M0077, version 2.01: 24 reactions and 12 genes.

- 4-hydroxybenzoate + all-trans-Octaprenyl diphosphate → 3-Octaprenyl-4-hydroxybenzoate + Diphosphate in the cytosol. Hydroxybenzoate octaprenyltransferase (EC 2.5.1.39), no gene assigned.
- 3-Octaprenyl-4-hydroxybenzoate + H+ → 2-Octaprenylphenol + CO2 in the cytosol. Octaprenyl-hydroxybenzoate decarboxylase (EC 4.1.1.-), no gene assigned.
- 2-Octaprenylphenol + 2 ATP + 3 H2O + NAD+ → 2-Octaprenyl-6-hydroxyphenol + 2 ADP + 3 H+ + NADH + 2 phosphate in the cytosol. 2-Octaprenylphenol hydroxylase (anaerobic), no gene assigned.
- 2-Octaprenyl-6-hydroxyphenol + S-Adenosyl-L-methionine → 2-Octaprenyl-6-methoxyphenol + S-Adenosyl-L-homocysteine + H+ in the cytosol. 2-octaprenyl-6-hydroxyphenol methylase (EC 2.1.1.222, 2.1.1.64), no gene assigned.
- 2-Octaprenyl-6-methoxyphenol + 2 ATP + 3 H2O + NAD+ → 2-Octaprenyl-6-methoxy-1,4-benzoquinol + 2 ADP + 3 H+ + NADH + 2 phosphate in the cytosol. 2-octaprenyl-6-methoxyphenol hydroxylase (anaerobic) (EC 1.14.13.-), no gene assigned.
- 2-Octaprenyl-6-methoxy-1,4-benzoquinol + S-Adenosyl-L-methionine → 2-Octaprenyl-3-methyl-6-methoxy- 1,4-benzoquinol + S-Adenosyl-L-homocysteine + H+ in the cytosol. 2-Octaprenyl-6-methoxy-benzoquinol methylase (EC 2.1.1.201), no gene assigned.
- 2-Octaprenyl-3-methyl-6-methoxy- 1,4-benzoquinol + 2 ATP + 3 H2O + NAD+ → 2-Octaprenyl-3-methyl-5-hydroxy-6-methoxy-1,4-benzoquinol + 2 ADP + 3 H+ + NADH + 2 phosphate in the cytosol. 2-Octaprenyl-3-methyl-6-methoxy-1,4-benzoquinol hydroxylase (anaerobic) (EC 1.14.13.-), no gene assigned.
- 2-Octaprenyl-3-methyl-5-hydroxy-6-methoxy-1,4-benzoquinol + S-Adenosyl-L-methionine → S-Adenosyl-L-homocysteine + H+ + Ubiquinol-8 in the cytosol. 3-Dimethylubiquinonol 3-methyltransferase (EC 2.1.1.64), no gene assigned.
- S-Adenosyl-L-homocysteine + Menaquinol 7 + NADP+ → 2-Demethylmenaquinone 7 + S-Adenosyl-L-methionine + NADPH in the cytosol. S-adenosylmethione,2-demthylmenaquinone methyltransferase (menaquinone 7), no gene assigned.
- 2-Demethylmenaquinone 7 + CO2 + NADH + Diphosphate → 1,4-Dihydroxy-2-naphthoate + all-trans-Heptaprenyl diphosphate + NAD+ in the cytosol. 1,4-dihydroxy-2-naphthoate polyprenyltransferase (EC 2.5.1.74), no gene assigned.
- 1,4-Dihydroxy-2-naphthoate + all-trans-Octaprenyl diphosphate → 2-Demethylmenaquinone 8 + CO2 + H+ + Diphosphate in the cytosol. 1,4-dihydroxy-2-naphthoate octaprenyltransferase, encoded by 1158509.3.1521.peg.
- 2-Demethylmenaquinone 8 + S-Adenosyl-L-methionine ⇌ S-Adenosyl-L-homocysteine + H+ + Menaquinone 8 in the cytosol. S-adenosylmethione:2-demthylmenaquinone methyltransferase (menaquinone 8), encoded by 1158509.3.795.peg or 1158509.3.1954.peg.
- 1,4-Dihydroxy-2-naphthoate + H+ + all-trans-Octaprenyl diphosphate → 2-Demethylmenaquinol 8 + CO2 + Diphosphate in the cytosol. 1,4-dihydroxy-2-naphthoate octaprenyltransferase (EC 2.5.1.74), no gene assigned.
- 2-Demethylmenaquinol 8 + S-Adenosyl-L-methionine → S-Adenosyl-L-homocysteine + H+ + Menaquinol 8 in the cytosol. S-adenosylmethione:2-demthylmenaquinole methyltransferase (menaquinone 8) (EC 2.1.1.163), no gene assigned.
- 2-Oxoglutarate + H+ + Isochorismate ⇌ 2-Succinyl-6-hydroxy-2,4-cyclohexadiene-1-carboxylate + CO2 + Pyruvate in the cytosol. 2 succinyl 6 hydroxy 2 4 cyclohexadiene 1 carboxylate synthase (EC 4.2.99.20, 2.2.1.9), no gene assigned.
- 2-Succinyl-6-hydroxy-2,4-cyclohexadiene-1-carboxylate → H2O + o-Succinylbenzoate in the cytosol. O-succinylbenzoate-CoA synthase (EC 4.2.1.-), encoded by 1158509.3.2323.peg.
- ATP + CoA + o-Succinylbenzoate → AMP + Diphosphate + O-Succinylbenzoyl-CoA in the cytosol. o-succinylbenzoate-CoA ligase (EC 6.2.1.26), encoded by 1158509.3.2324.peg.
- H+ + O-Succinylbenzoyl-CoA → 1,4-Dihydroxy-2-naphthoyl-CoA + H2O in the cytosol. 1,4-dihydroxy-2-naphthoyl-CoA synthase, encoded by UG1_RS11710.
- 1,4-Dihydroxy-2-naphthoyl-CoA + H2O → CoA + 1,4-Dihydroxy-2-naphthoate + H+ in the cytosol. 1,4-dihydroxy-2-naphthoyl-CoA hydrolase, encoded by 1158509.3.1425.peg.
- O-Succinylbenzoyl-CoA → CoA + 1,4-Dihydroxy-2-naphthoate in the cytosol. naphthoate synthase (EC 4.1.3.36), encoded by 1158509.3.1525.peg.
- 4-hydroxybenzoate + Pyruvate ⇌ chorismate in the cytosol. 4-hydroxybenzoate:pyruvate ligase, reversible, no gene assigned.
- chorismate ⇌ Isochorismate in the cytosol. isochorismate synthase (EC 5.4.99.6), encoded by 1158509.3.1522.peg.
- 2-Oxoglutarate + H+ + Isochorismate → 2-Succinyl-5-enolpyruvyl-6-hydroxy-3-cyclohexene-1-carboxylate + CO2 in the cytosol. 2-succinyl-5-enolpyruvyl-6-hydroxy-3-cyclohexene-1-carboxylic-acid synthase (EC 2.2.1.9), encoded by 1158509.3.1523.peg.
- 2-Succinyl-5-enolpyruvyl-6-hydroxy-3-cyclohexene-1-carboxylate → 2-Succinyl-6-hydroxy-2,4-cyclohexadiene-1-carboxylate + Pyruvate in the cytosol. 2-succinyl-6-hydroxy-2,4-cyclohexadiene-1-carboxylate synthase (EC 4.2.99.20), encoded by 1158509.3.1524.peg or 1158509.3.1816.peg.

Subsystem: Ubiquinone and other terpenoid-quinone biosynthesis